One subsystem of Roseburia intestinalis L1 82 (maitevs/proyecto_redes), a genome-scale metabolic model of Roseburia intestinalis: 23 reactions and 26 genes.
The model file names no subsystems; reactions are grouped by the subsystem or pathway that their identifiers have in BiGG, VMH, KEGG or MetaCyc, so a group may be only a fragment of its pathway.

- N(2)-acetyl-L-ornithine + 2-Oxoglutarate <=> 2-acetamido-5-oxopentanoate + L-glutamate in the cytosol. Acetylornithine transaminase (EC 2.6.1.11), encoded by 536231.5.2946_7.peg.
- 2-acetamido-5-oxopentanoate + Nicotinamide adenine dinucleotide phosphate + Hydrogenphosphate <=> N-acetyl-L-gamma-glutamyl phosphate(3-) + Proton + Nicotinamide adenine dinucleotide phosphate - reduced in the cytosol. N-acetyl-g-glutamyl-phosphate reductase (EC 1.2.1.38), encoded by 536231.5.2943.peg.
- Acetyl-CoA + L-glutamate => N-acetyl-L-glutamate(2-) + Coenzyme A + Proton in the cytosol. N-acetylglutamate synthase (EC 2.3.1.1), encoded by 536231.5.2944_19_1.peg or 536231.5.2944_19_1.peg or 536231.5.2945.peg.
- N-acetyl-L-glutamate(2-) + ATP-energy => N-acetyl-L-gamma-glutamyl phosphate(3-) + ADP in the cytosol. Acetylglutamate kinase (EC 2.7.2.8), encoded by 536231.5.2944_19_1.peg or 536231.5.2945.peg.
- ATP-energy + L-glutamate => ADP + L-Glutamate 5-phosphate in the cytosol. Glutamate 5-kinase (EC 2.7.2.11), encoded by 536231.5.710.peg.
- L-Glutamate 5-phosphate + Proton + Nicotinamide adenine dinucleotide phosphate - reduced <=> L-Glutamate 5-semialdehyde + Nicotinamide adenine dinucleotide phosphate + Hydrogenphosphate in the cytosol. Glutamate-5-semialdehyde dehydrogenase, reversible, encoded by 536231.5.713.peg.
- L-Glutamate 5-semialdehyde => 1-Pyrroline-5-carboxylate + Proton + Water in the cytosol. L-Glutamate 5-Semialdehyde Dehydratase (Spontaneous), no gene assigned.
- Nicotinamide adenine dinucleotide phosphate + L-proline <=> 1-Pyrroline-5-carboxylate + 2 Proton + Nicotinamide adenine dinucleotide phosphate - reduced in the cytosol. L-ProlineNADP+ 5-oxidoreductase, encoded by 536231.5.peg.511.
- 2 ATP-energy + L-glutamine + Water + Bicarbonate => 2 ADP + Carbamoyl phosphate + L-glutamate + 2 Proton + Hydrogenphosphate in the cytosol. Carbamoyl-Phosphate Synthase (Glutamine-Hydrolysing) (EC 6.3.5.5), encoded by 536231.5.41_1.peg or 536231.5.42_4.peg.
- Carbamoyl phosphate + L-Ornithine <=> L-citrulline + Proton + Hydrogenphosphate in the cytosol. Ornithine carbamoyltransferase (EC 2.1.3.3), encoded by 536231.5.192_21.peg.
- L-aspartate + ATP-energy + L-citrulline => AMP + N(omega)-(L-Arginino)succinate + Proton + Diphosphate in the cytosol. Argininosuccinate Synthase (EC 6.3.4.5), encoded by 536231.5.2947_23.peg.
- N(omega)-(L-Arginino)succinate <=> L-arginine + Fumarate in the cytosol. Argininosuccinate Lyase (EC 4.3.2.1), encoded by 536231.5.2666_25.peg or 536231.5.3222_26.peg.
- L-arginine + Proton => Agmatinium(2+) + Carbon dioxide in the cytosol. Arginine decarboxylase (EC 4.1.1.19), encoded by 536231.5.peg.1189 or 536231.5.peg.1695.
- Agmatinium(2+) + Water => N-Carbamoylputrescine + Ammonium in the cytosol. Agmantine deiminase, encoded by 536231.5.peg.1699.
- 2 Proton + Water + N-Carbamoylputrescine => Carbon dioxide + Ammonium + Putrescine in the cytosol. N-Carbamoylputrescine amidase, encoded by 536231.5.peg.1700.
- S-Adenosylmethioninamine + Putrescine => 5-Methylthioadenosine + Proton + Spermidine in the cytosol. Spermidine Synthase (EC 2.5.1.16), encoded by 536231.5.peg.1696.
- 5-Methylthioadenosine + Water => 5-Methylthio-D-ribose + Adenine in the cytosol. Methylthioadenosine nucleosidase (EC 3.2.2.16, 3.2.2.9), encoded by 536231.5.peg.1294.
- N(2)-acetyl-L-ornithine + Carbamoyl phosphate => Hydrogenphosphate + N-Acetyl-L-citrulline + Proton in the cytosol. N-acetylornithine carbamoyltransferase, encoded by 536231.5.peg.192.
- 2-Oxoglutarate + Erythro-4-hydroxy-L-glutamate(1-) => 4-hydroxy-2-oxoglutarate(2-) + L-glutamate in the cytosol. L-Erythro-4-Hydroxyglutamate:2-Oxoglutarate Aminotransferase (EC 2.6.1.23), encoded by 536231.5.peg.107 or 536231.5.peg.1072 or 536231.5.peg.2804 or 536231.5.peg.506.
- Nicotinamide adenine dinucleotide + L-proline => 1-Pyrroline-5-carboxylate + 2 Proton + Nicotinamide adenine dinucleotide - reduced in the cytosol. L-ProlineNAD+ 5-Oxidoreductase (EC 1.5.1.2, 1.5.99.8), encoded by 536231.5.peg.511.
- Proton + L-Ornithine => Carbon dioxide + Putrescine in the cytosol. Ornithine Decarboxylase (EC 4.1.1.17), encoded by 536231.5.peg.1189.
- 5-Methylthio-5-deoxy-D-ribose 1-phosphate <=> 5-Methylthio-5-deoxy-D-ribulose 1-phosphate in the cytosol. 5-Methylthioribose-1-Phosphate Isomerase (EC 5.3.1.23), encoded by 536231.5.peg.3108.
- ATP-energy + Carbon dioxide + Ammonium => ADP + Carbamoyl phosphate + 2 Proton in the cytosol. Carbamate kinase, encoded by 536231.5.peg.2776.

Genes: 536231.5.2947_23.peg, 536231.5.2944_19_1.peg, 536231.5.2945.peg, 536231.5.2946_7.peg, 536231.5.2943.peg, 536231.5.713.peg, 536231.5.710.peg, 536231.5.192_21.peg, 536231.5.peg.1699, 536231.5.peg.1700, 536231.5.peg.1189, 536231.5.peg.1695, 536231.5.41_1.peg, 536231.5.42_4.peg, 536231.5.peg.107, 536231.5.peg.1072, 536231.5.peg.2804, 536231.5.peg.506, 536231.5.peg.511, 536231.5.peg.1696, 536231.5.2666_25.peg, 536231.5.3222_26.peg, 536231.5.peg.1294, 536231.5.peg.3108, 536231.5.peg.192, 536231.5.peg.2776

Subsystem: Arginine and proline metabolism